phaeogem Phytophthora infestans: folate transformations II
Organism: Phytophthora infestans
9 reactions and 28 genes.

- a (6S)-5-formyltetrahydrofolate + ATP → a 5,10-methenyltetrahydrofolate + ADP + phosphate in the cytosol. 5-Formyltetrahydrofolate cyclo-ligase (ADP-forming), encoded by PITG_15831T0.
- a 5,10-methenyltetrahydrofolate + H2O ⇌ an N10-formyltetrahydrofolate + H+ in the cytosol. 5,10-Methenyltetrahydrofolate 5-hydrolase(decyclizing), encoded by (PITG_03681T0) or (PITG_22572T0) or (PITG_12873T0) or (PITG_00543T0) or (PITG_04708T0 and PITG_04683T0) or (PITG_04031T0) or (PITG_04032T0) or (PITG_21053T0).
- a 5,10-methylenetetrahydrofolate + NADP+ ⇌ a 5,10-methenyltetrahydrofolate + NADPH in the cytosol. 5,10-methylenetetrahydrofolate:NADP+ oxidoreductase, encoded by (PITG_22572T0) or (PITG_12873T0) or (PITG_03681T0) or (PITG_21979T0) or (PITG_04708T0 and PITG_04683T0) or (PITG_00543T0).
- a 5-methyltetrahydrofolate + L-homocysteine → L-methionine + a tetrahydrofolate in the cytosol. 5-Methyltetrahydrofolate:L-homocysteine S-methyltransferase, encoded by (PITG_01072T0) or (PITG_01804T0).
- a tetrahydrofolate + ATP + formate → an N10-formyltetrahydrofolate + ADP + phosphate in the cytosol. Formate:tetrahydrofolate ligase (ADP-forming), encoded by (PITG_22572T0) or (PITG_12873T0) or (PITG_03681T0) or (PITG_00543T0).
- glycine + a tetrahydrofolate + NAD+ ⇌ a 5,10-methylenetetrahydrofolate + ammonium + CO2 + NADH in the cytosol. glycine synthase, encoded by (PITG_15321T0) or (PITG_10858T0).
- L-serine + a tetrahydrofolate ⇌ glycine + a 5,10-methylenetetrahydrofolate + H2O in the cytosol. 5,10-Methylenetetrahydrofolate:glycine hydroxymethyltransferase, encoded by (PITG_14696T0) or (PITG_06427T0) or (PITG_15321T0) or (PITG_23108T0).
- a 5,10-methylenetetrahydrofolate + dUMP → dTMP + a 7,8-dihydrofolate in the cytosol. 5,10-Methylenetetrahydrofolate:dUMP C-methyltransferase, encoded by (PITG_03499T0) or (PITG_00027T0) or (PITG_13312T0) or (PITG_06749T0) or (PITG_12050T0) or (PITG_03630T0) or (PITG_08392T0) or (PITG_08393T0) or (PITG_01970T0).
- a 7,8-dihydrofolate + NADPH + H+ → a tetrahydrofolate + NADP+ in the cytosol. 5,6,7,8-Tetrahydrofolate:NADP+ oxidoreductase, encoded by (PITG_13312T0) or (PITG_06749T0) or (PITG_17295T0).